One subsystem of AGORA2 Staphylococcus aureus M1359, a genome-scale metabolic model of Staphylococcus aureus M1359, version 2.01: 18 reactions and 3 genes.

1. Hydrolysis of L-alanyl-L-aspartate, EC 3.4.11.23
   L-alanyl-L-aspartate + H2O <-> L-alanine + L-aspartate  (cytosol)
   Genes: U7W_RS04250 or U7W_RS12565 or U7W_RS15585

2. Hydrolysis of L-alanyl-L-glutamine, EC 3.4.11.23
   L-alanyl-L-glutamine + H2O <-> L-alanine + L-glutamine  (cytosol)
   Genes: U7W_RS04250 or U7W_RS12565 or U7W_RS15585

3. Hydrolysis of L-alanyl-L-glutamate, EC 3.4.11.23
   L-alanyl-L-glutamate + H2O <-> L-alanine + L-glutamate  (cytosol)
   Genes: U7W_RS04250 or U7W_RS12565 or U7W_RS15585

4. Hydrolysis of L-alanylglycine, EC 3.4.11.23
   L-alanylglycine + H2O <-> L-alanine + Glycine  (cytosol)
   Genes: U7W_RS04250 or U7W_RS12565 or U7W_RS15585

5. Hydrolysis of L-alanyl-L-histidine, EC 3.4.11.23
   L-alanyl-L-histidine + H2O <-> L-alanine + L-histidine  (cytosol)
   Genes: U7W_RS04250 or U7W_RS12565 or U7W_RS15585

6. Hydrolysis of L-alanyl-L-leucine, EC 3.4.11.23
   L-alanyl-L-leucine + H2O <-> L-alanine + L-leucine  (cytosol)
   Genes: U7W_RS04250 or U7W_RS12565 or U7W_RS15585

7. Hydrolysis of L-alanyl-L-threonine, EC 3.4.11.23
   L-alanyl-L-threonine + H2O <-> L-alanine + L-threonine  (cytosol)
   Genes: U7W_RS04250 or U7W_RS12565 or U7W_RS15585

8. Hydrolysis of L-methionyl-L-alanine, EC 3.4.11.23
   H2O + L-methionyl-L-alanine <-> L-alanine + L-methionine  (cytosol)
   Genes: U7W_RS04250 or U7W_RS12565 or U7W_RS15585

9. Hydrolysis of Glycyl-L-methionine, EC 3.4.11.23
   Glycyl-L-methionine + H2O <-> Glycine + L-methionine  (cytosol)
   Genes: U7W_RS04250 or U7W_RS12565 or U7W_RS15585

10. Hydrolysis of Glycyl-L-asparagine, EC 3.4.11.23
   Glycyl-L-asparagine + H2O <-> L-asparagine + Glycine  (cytosol)
   Genes: U7W_RS04250 or U7W_RS12565 or U7W_RS15585

11. Hydrolysis of Glycyl-L-aspartate, EC 3.4.11.23
   Glycyl-L-aspartate + H2O <-> L-aspartate + Glycine  (cytosol)
   Genes: U7W_RS04250 or U7W_RS12565 or U7W_RS15585

12. Hydrolysis of Glycyl-L-glutamine, EC 3.4.11.23
   Glycyl-L-glutamine + H2O <-> L-glutamine + Glycine  (cytosol)
   Genes: U7W_RS04250 or U7W_RS12565 or U7W_RS15585

13. Hydrolysis of Glycyl-L-glutamate, EC 3.4.11.23
   Glycyl-L-glutamate + H2O <-> L-glutamate + Glycine  (cytosol)
   Genes: U7W_RS04250 or U7W_RS12565 or U7W_RS15585

14. Hydrolysis of Glycylleucine, EC 3.4.11.2
   Glycylleucine + H2O <-> Glycine + L-leucine  (cytosol)
   Genes: U7W_RS04250 or U7W_RS12565 or U7W_RS15585

15. Hydrolysis of Glycylphenylalanine, EC 3.4.11.2
   Glycylphenylalanine + H2O <-> Glycine + L-phenylalanine  (cytosol)
   Genes: U7W_RS04250 or U7W_RS12565 or U7W_RS15585

16. Hydrolysis of Prolylglycine, EC 3.4.13.18
   Glycylproline + H2O <-> Glycine + L-proline  (cytosol)
   Genes: U7W_RS04250 or U7W_RS12565 or U7W_RS15585

17. Hydrolysis of Glycyl-L-tyrosine, EC 3.4.11.23
   Glycyl-L-tyrosine + H2O <-> Glycine + L-tyrosine  (cytosol)
   Genes: U7W_RS04250 or U7W_RS12565 or U7W_RS15585

18. Gly-Cys aminopeptidase
   Gly-Cys + H2O -> L-cysteine + Glycine  (cytosol)
   Genes: U7W_RS04250 or U7W_RS12565 or U7W_RS15585

Genes: U7W_RS04250, U7W_RS12565, U7W_RS15585

Subsystem: Peptide metabolism